One subsystem of gapseq_com (YunliEricHsieh/IMIC), a genome-scale metabolic model of an organism or community that the file does not name: 9 reactions and 13 genes.
The model file names no subsystems; reactions are grouped by the subsystem or pathway that their identifiers have in BiGG, VMH, KEGG or MetaCyc, so a group may be only a fragment of its pathway.

reaction | equation | compartment | EC | gene rule | PMID
(R)-Mevalonate:NADP+ oxidoreductase (CoA acylating) | 2 H+-c0 + HMG-CoA-c0 + 2 NADPH-c0 → Mevalonic acid-c0 + 2 NADP-c0 + CoA-c0 | c 8 | - | HLX50_08000 | -
Acetyl-CoA:acetyl-CoA C-acetyltransferase | Acetoacetyl-CoA-c0 + CoA-c0 → 2 Acetyl-CoA-c0 | c 8 | - | HLX50_12885 | -
Acetyl-CoA:acetyl-CoA C-acetyltransferase | 2 Acetyl-CoA-c0 → Acetoacetyl-CoA-c0 + CoA-c0 | c 8 | - | HLX50_09790 | -
butanoyl-CoA:acetyl-CoA C-butanoyltransferase | 3-Oxohexanoyl-CoA-c0 + CoA-c0 → Acetyl-CoA-c0 + Butyryl-CoA-c0 | c 8 | - | HLX50_04830 | -
butanoyl-CoA:acetyl-CoA C-butanoyltransferase | Acetyl-CoA-c0 + Butyryl-CoA-c0 → 3-Oxohexanoyl-CoA-c0 + CoA-c0 | c 8 | - | HLX50_02140 or HLX50_04245 or HLX50_07185 or HLX50_08315 or HLX50_16200 | -
Isopentenyl-diphosphate delta3-delta2-isomerase | Isopentenyldiphosphate-c0 → DMAPP-c0 | c 8 | - | HLX50_11720 | -
Isopentenyl-diphosphate delta3-delta2-isomerase | DMAPP-c0 → Isopentenyldiphosphate-c0 | c 8 | - | HLX50_06850 | -
Isopentenyl phosphate isomerase | Isopentenyl phosphate-c0 → DMAP-c0 | c 8 | - | HLX50_22365 | -
Isopentenyl phosphate isomerase | DMAP-c0 → Isopentenyl phosphate-c0 | c 8 | - | HLX50_20660 | -

Genes: HLX50_09790, HLX50_11720, HLX50_02140, HLX50_04245, HLX50_07185, HLX50_08315, HLX50_16200, HLX50_08000, HLX50_22365, HLX50_12885, HLX50_06850, HLX50_04830, HLX50_20660

Subsystem: mevalonate pathway II (archaea)